One subsystem of filtered-Reactions.tbl (DriesClose/Validation-PaRMMoSaHN), a genome-scale metabolic model of an organism or community that the file does not name: 10 reactions and 4 genes.

- H2O + S-Adenosyl-homocysteine <=> Adenine + S-Ribosylhomocysteine in the cytosol. S-Adenosyl-L-homocysteine homocysteinylribohydrolase (EC 3.2.2.9), encoded by KDHFCO_10710.
- H2O + 5-Methylthioadenosine <=> Adenine + 5-Methylthio-D-ribose in the cytosol. Methylthioadenosine methylthioribohydrolase (EC 3.2.2.9, 3.2.2.16), encoded by KDHFCO_10710.
- H2O + 5'-Deoxyadenosine <=> Adenine + 5'-deoxyribose in the cytosol. 5'-deoxyadenosine nuclosidase (EC 3.2.2.9), encoded by KDHFCO_10710.
- H2O + 5'-Deoxyadenosine <=> Adenine + 5-Deoxy-D-ribose in the cytosol. 5'-deoxyadenosine nuclosidase (EC 3.2.2.9), encoded by KDHFCO_10710.
- H2O + S-Ribosylhomocysteine <=> D-Ribose + Homocysteine in the cytosol. S-(5-deoxy-D-ribos-5-yl)-L-homocysteine homocysteine-lyase (EC 4.4.1.21, 3.13.1.2), encoded by KDHFCO_01445.
- Homocysteine + 5-Methyltetrahydropteroyltri-L-glutamate => L-Methionine + Tetrahydropteroyltri-L-glutamate in the cytosol. 5-Methyltetrahydropteroyltri-L-glutamate:L-homocysteine S-methyltransferase (EC 2.1.1.14), encoded by KDHFCO_06390.
- H2O + ATP + L-Methionine => PPi + Phosphate + H+ + S-Adenosyl-L-methionine in the cytosol. ATP:L-methionine S-adenosyltransferase (EC 2.5.1.6, 2.4.2.13), encoded by KDHFCO_11180.
- 5-Methyltetrahydropteroyltri-L-glutamate + Selenohomocysteine <=> Tetrahydropteroyltri-L-glutamate + Selenomethionine in the cytosol. 5-methyltetrahydropteroyltri-L-glutamate:L-selenohomocysteine Se-methyltransferase (EC 2.1.1.14), encoded by KDHFCO_06390.
- H2O + ATP + Selenomethionine => PPi + Phosphate + H+ + Se-Adenosylselenomethionine in the cytosol. ATP:L-selenomethione S-adenosyltransferase (EC 2.5.1.6, 2.4.2.13), encoded by KDHFCO_11180.
- S-Ribosylhomocysteine <=> Homocysteine + 4-5-dihydroxy-2-3-pentanedione in the cytosol. S-ribosylhomocysteine lyase (EC 4.4.1.21, 3.13.1.2), encoded by KDHFCO_01445.

Subsystem: PWY-6151-GS